Exchange and demand reactions in Methanosarcina acetivorans C2A
Subsystem of Methanosarcina_acetivorans_C2A (FreilichLab/Supplementary_methanogenesis), a genome-scale metabolic model of Methanosarcina acetivorans C2A. It holds 59 reactions.

Boundary reactions, extracellular, both ways: Acetate; ocdca; Cobinamide; Cl-; Mn2+; Ca2+; octadecenoate; Molybdenum; 4-Hydroxyphenylacetate; Thiamin; L-Glutamine; Ni2+; Phosphate; Taurine; L-Proline; D-Alanine; Myristic acid; Spermine; Co2+; Zn2+; Mg; H+; PACT; Nitrate; L-Alanine; PPi; Cu2+; N2; H2O; Nicotinamide ribonucleotide; Dephospho-CoA; NH3; Sulfate; Uracil; ddca; Propionate; fe3; Selenate; H2S; Indoleacetate; Cytosine; Flagellin[e0] null; K+; Na+; Oxidized glutathione; Fe2+; HYXN; BET; CO; Urea.

Boundary reactions, cytosol, both ways: Membrane lipid[c0] null; glycogen(n-1); NDP-2-acetamino-2,4-dideoxy-5-O-methyl-hexos-5-ulo-1,5-pyranose[c0] null; Biomass; tRNA(SeCys).

Boundary reactions, extracellular, leaves the system: O2; Methane; CO2; Formate.